699034.5.definedminimal (emmamglass/reconstructor): Sphingolipid metabolism
Organism: an organism or community that the file does not name
5 reactions and 3 genes.
The model file names no subsystems; reactions are grouped by the subsystem or pathway that their identifiers have in BiGG, VMH, KEGG or MetaCyc, so a group may be only a fragment of its pathway.
Gene identifiers with a prefix, such as vir:X953_15095, appear to be sequence matches in KEGG and can belong to other species.

1. Sulfatide sulfohydrolase (rxn06798_c), EC 3.1.6.1, 3.1.6.8
   Sulfatide + H2O <=> Cerebroside + Sulfate + H+  (cytosol)
   Genes: vir:X953_15095

2. Acylneuraminyl hydrolase (rxn15443_c), EC 3.2.1.18
   5-acetamido-3,5-dideoxy-D-glycero-beta-D-galacto-non-2-ulopyranosonate + Cerebroside <=> GM4 + H2O  (cytosol)
   Genes: tpyo:X956_00875

3. Sphingoid Base-Phosphate Phosphatase (Sphinganine 1-Phosphatase), Endoplasmic Reticulum (rxn30432_c), EC 3.1.3.-, 3.1.3.4
   Sphinganine 1-phosphate + H2O => Sphinganine + Phosphate  (cytosol)
   Genes: bcr:BCAH187_A2364

4. Sphinganine:NADP+ 3-oxidoreductase (rxn02134_c), EC 1.1.1.102
   NADP + Sphinganine <=> 3-Dehydrosphinganine + NADPH + H+  (cytosol)

5. Palmitoyl-CoA:L-serine C-palmitoyltransferase (decarboxylating) (rxn00948_c), EC 2.3.1.50
   L-Serine + H+ + Palmitoyl-CoA <=> 3-Dehydrosphinganine + CoA + CO2  (cytosol)

Genes: vir:X953_15095, bcr:BCAH187_A2364, tpyo:X956_00875